Galactose metabolism in Lacticaseibacillus casei
Subsystem of Lactobacillus casei strain W16 (Tjmoutinho/Lactobacillus), a genome-scale metabolic model of Lacticaseibacillus casei. It holds 17 reactions and 23 genes.
The model file names no subsystems; reactions are grouped by the subsystem or pathway that their identifiers have in BiGG, VMH, KEGG or MetaCyc, so a group may be only a fragment of its pathway.

1. D-Galactonate hydro-lyase, EC 4.2.1.6
   D-Galactonate => H2O + 2-Dehydro-3-deoxy-D-galactonate  (cytosol)
   Genes: (1582__SBML_DOTUSBML_DOT__peg_._726 or 1582__SBML_DOTUSBML_DOT__peg_._727) or (1582__SBML_DOTUSBML_DOT__peg_._726 or 1582__SBML_DOTUSBML_DOT__peg_._727)

2. UDPglucose 4-epimerase, EC 5.1.3.2
   UDP-glucose <=> UDP-galactose  (cytosol)
   Genes: 1582__SBML_DOTUSBML_DOT__peg_._1507 or 1582__SBML_DOTUSBML_DOT__peg_._2437

3. UDP-D-galactopyranose furanomutase, EC 5.4.99.9
   UDP-galactose <=> UDP-D-galacto-1,4-furanose  (cytosol)
   Genes: 1582__SBML_DOTUSBML_DOT__peg_._2733

4. UTP:alpha-D-galactose-1-phosphate uridylyltransferase, EC 2.7.7.10
   UTP + D-Galactose 1-phosphate <=> PPi + UDP-galactose  (cytosol)
   Genes: 1582__SBML_DOTUSBML_DOT__peg_._1508

5. a-galactosidase (stachyose), EC 3.2.1.22
   H2O + Stachyose => Galactose + Melitose  (cytosol)
   Genes: 1582__SBML_DOTUSBML_DOT__peg_._1607 or 1582__SBML_DOTUSBML_DOT__peg_._2825

6. melibiose galactohydrolase, EC 3.2.1.22
   H2O + Melibiose <=> D-Glucose + Galactose  (cytosol)
   Genes: 1582__SBML_DOTUSBML_DOT__peg_._1607 or 1582__SBML_DOTUSBML_DOT__peg_._2825

7. ATP:D-galactose 1-phosphotransferase, EC 2.7.1.6
   ATP + Galactose <=> ADP + H+ + D-Galactose 1-phosphate  (cytosol)
   Genes: 1582__SBML_DOTUSBML_DOT__peg_._1506

8. Raffinose galactohydrolase, EC 3.2.1.22
   H2O + Melitose => Sucrose + Galactose  (cytosol)
   Genes: 1582__SBML_DOTUSBML_DOT__peg_._1607 or 1582__SBML_DOTUSBML_DOT__peg_._2825

9. sucrose glucohydrolase, EC 3.2.1.10, 3.2.1.20, 3.2.1.48
   H2O + Sucrose => D-Glucose + D-Fructose  (cytosol)
   Genes: (1582__SBML_DOTUSBML_DOT__peg_._1679 or 1582__SBML_DOTUSBML_DOT__peg_._2705) or 1582__SBML_DOTUSBML_DOT__peg_._2267 or 1582__SBML_DOTUSBML_DOT__peg_._915

10. Lactose 6-phosphate 6-phosphogalactohydrolase, EC 3.2.1.85
   H2O + Lactose-6-phosphate => beta-D-Glucose + 6-Phospho-D-galactose  (cytosol)
   Genes: 1582__SBML_DOTUSBML_DOT__peg_._1504

11. D-Galactose 6-phosphate ketol-isomerase, EC 5.3.1.26
   6-Phospho-D-galactose <=> D-Tagatose 6-phosphate  (cytosol)
   Genes: 1582__SBML_DOTUSBML_DOT__peg_._1048 or 1582__SBML_DOTUSBML_DOT__peg_._1049

12. UTP:D-Tagatose 6-phosphate 1-phosphotransferase, EC 2.7.1.11
   UTP + D-Tagatose 6-phosphate <=> UDP + H+ + D-Tagatose 1,6-biphosphate  (cytosol)
   Genes: 1582__SBML_DOTUSBML_DOT__peg_._1427

13. CTP:D-Tagatose 6-phosphate 1-phosphotransferase, EC 2.7.1.11
   CTP + D-Tagatose 6-phosphate <=> H+ + CDP + D-Tagatose 1,6-biphosphate  (cytosol)
   Genes: 1582__SBML_DOTUSBML_DOT__peg_._1427

14. ATP:D-tagatose-6-phosphate 1-phosphotransferase, EC 2.7.1.11, 2.7.1.144, 2.7.1.56
   ATP + D-Tagatose 6-phosphate <=> ADP + H+ + D-Tagatose 1,6-biphosphate  (cytosol)
   Genes: ((1582__SBML_DOTUSBML_DOT__peg_._1051 or 1582__SBML_DOTUSBML_DOT__peg_._736) and 1582__SBML_DOTUSBML_DOT__peg_._374) or 1582__SBML_DOTUSBML_DOT__peg_._389 or 1582__SBML_DOTUSBML_DOT__peg_._1427 or 1582__SBML_DOTUSBML_DOT__peg_._1506

15. ITP:D-Tagatose 6-phosphate 1-phosphotransferase, EC 2.7.1.11
   ITP + D-Tagatose 6-phosphate <=> H+ + IDP + D-Tagatose 1,6-biphosphate  (cytosol)
   Genes: 1582__SBML_DOTUSBML_DOT__peg_._1427

16. D-tagatose 1,6-bisphosphate D-glyceraldehyde-3-phosphate-lyase (glycerone-phosphate-forming), EC 4.1.2.40
   D-Tagatose 1,6-biphosphate <=> Glycerone-phosphate + Glyceraldehyde3-phosphate  (cytosol)
   Genes: 1582__SBML_DOTUSBML_DOT__peg_._1050 or 1582__SBML_DOTUSBML_DOT__peg_._805

17. rxn03838, EC 3.2.1.22
   H2O + Manninotriose => Galactose + Melibiose  (cytosol)
   Genes: 1582__SBML_DOTUSBML_DOT__peg_._1607 or 1582__SBML_DOTUSBML_DOT__peg_._2825